673.18 (emmamglass/ProbioticsAndWomensHealth): Limonene and pinene degradation
Organism: Grimontia hollisae
5 reactions and 8 genes.
The model file names no subsystems; reactions are grouped by the subsystem or pathway that their identifiers have in BiGG, VMH, KEGG or MetaCyc, so a group may be only a fragment of its pathway.
Gene identifiers with a prefix, such as gho:AL542_05195, appear to be sequence matches in KEGG and can belong to other species.

reaction | equation | compartment | EC | gene rule | PMID
rxn04275_c: trans-2-Methyl-5-isopropylhexa-2,5-dienoyl-CoA hydro-lyase | trans-2-Methyl-5-isopropylhexa-2,5-dienoyl-CoA + H2O <=> 3-Hydroxy-2,6-dimethyl-5-methylene-heptanoyl-CoA | cytosol | 4.2.1.17 | gho:AL542_05195 or gho:AL542_09495 | -
rxn04274_c: cis-2-Methyl-5-isopropylhexa-2,5-dienoyl-CoA hydro-lyase | cis-2-Methyl-5-isopropylhexa-2,5-dienoyl-CoA + H2O <=> 3-Hydroxy-2,6-dimethyl-5-methylene-heptanoyl-CoA | cytosol | 4.2.1.17 | gho:AL542_05195 or gho:AL542_09495 | -
rxn14136_c: 4-isopropenyl-7-methyloxepan-2-one lactonohydrolase | (4S,7R)-4-Isopropenyl-7-methyl-2-oxo-oxepanone + H2O => (3S)-6-Hydroxy-3-isopropenyl-heptanoate + H+ | cytosol | 3.1.1.83 | mgk:FSB76_22210 or lmoi:VV02_08280 or kphy:AOZ06_24390 or lmoi:VV02_16325 | -
rxn02772_c: Perillyl-alcohol:NAD+ oxidoreductase | Perillyl alcohol + NAD <=> Perillaldehyde + NADH + H+ | cytosol | 1.1.1.144 | ag:AAC25032 | -
rxn04234_c: Aldehyde:NAD+ oxidoreductase | Perillaldehyde + H2O + NAD <=> Perillic acid + NADH + 2 H+ | cytosol | 1.2.1.3 | bxe:Bxe_A0172 | -

Genes: gho:AL542_05195, gho:AL542_09495, bxe:Bxe_A0172, mgk:FSB76_22210, lmoi:VV02_08280, kphy:AOZ06_24390, lmoi:VV02_16325, ag:AAC25032